Phosphatidylethanolamine Biosynthesis PE(24:1(15Z)/20:0) (PW133424)

Organism: Mus musculus
Category: Metabolic
Propagated by homology from PW016751

Summary
Phosphatidylethanolamines (PE) are a class of phospholipids that incorporate a phosphoric acid headgroup into a diacylglycerol backbone. They are the second most abundant phospholipid in eukaryotic cell membranes, and contrary to phosphatidylcholine, it is concentrated with phosphatidylserine in the cell membrane's inner leaflet. In Homo sapiens, there exist two phosphatidylethanolamine biosynthesis pathways. In the visualization, all enzymes that are dark green in colour are membrane-localized. The first pathway synthesizes phosphatidylethanolamine from ethanolamine via the Kennedy pathway. First, the cytosol-localized enzyme choline/ethanolamine kinase catalyzes the conversion of choline into phosphocholine. Second, choline-phosphate cytidylyltransferase, localized to the endoplasmic reticulum membrane, catalyzes the conversion of phosphocholine to CDP-choline. Last, choline/ethanolaminephosphotransferase catalyzes phosphatidylcholine biosynthesis from CDP-choline. It requires either magnesium or manganese ions as cofactors. Phosphatidylethanolamine is also synthesized from phosphatidylserine at the mitochondrial inner membrane by phosphatidylserine decarboxylase. Phosphatidylserine, itself, is synthesized using a base-exchange reaction with phosphatidylcholine. This reaction is catalyzed by phosphatidylserine synthase which is located in the endoplasmic reticulum membrane.

Proteins
Ethanolamine-phosphate cytidylyltransferase (Pcyt2, Q922E4)

Metabolites
Adenosine diphosphate; Adenosine triphosphate; Carbon dioxide; CDP-ethanolamine; Choline; Cytidine monophosphate; Cytidine triphosphate; DG(24:1(15Z)/20:0/0:0); Ethanolamine; Hydrogen Ion; L-Serine; O-Phosphoethanolamine; PC(24:1(15Z)/20:0); PE(24:1(15Z)/20:0); Phosphatidylcholine; PS(24:1(15Z)/20:0); Pyrophosphate

Reactions among these elements
1. Ethanolamine + Adenosine triphosphate => O-Phosphoethanolamine + Adenosine diphosphate + Hydrogen Ion; catalyst: Choline/ethanolamine kinase (Chka)
2. Cytidine triphosphate + O-Phosphoethanolamine => Pyrophosphate + CDP-ethanolamine; catalyst: Ethanolamine-phosphate cytidylyltransferase (Pcyt2)
3. CDP-ethanolamine + DG(24:1(15Z)/20:0/0:0) => Cytidine monophosphate + PE(24:1(15Z)/20:0); catalyst: Choline/ethanolaminephosphotransferase
4. PC(24:1(15Z)/20:0) + L-Serine => Choline + PS(24:1(15Z)/20:0); catalyst: Phosphatidylserine synthase
5. PS(24:1(15Z)/20:0) => PE(24:1(15Z)/20:0) + Carbon dioxide; catalyst: Phosphatidylserine decarboxylase